# Benzoate degradation - Francisella tularensis subsp. holarctica LVS
KEGG pathway ftl00362
Organism: Francisella tularensis subsp. holarctica LVS (Prokaryotes > Bacteria > other Gammaproteobacteria > Francisella)
Projected from a reference pathway through KEGG orthologs, so not all of it need apply to this organism.
Class: Metabolism > Xenobiotics biodegradation and metabolism

## Reactions
- 3-Oxoadipyl-CoA => Succinyl-CoA + Acetyl-CoA. Succinyl-CoA + Acetyl-CoA <=> CoA + 3-Oxoadipyl-CoA (R00829, EC 2.3.1.16). Catalysed by acetyl-CoA acyltransferase: FTL_0583.
- 3-Hydroxypimeloyl-CoA => 3-Oxopimeloyl-CoA. 3-Hydroxypimeloyl-CoA + NAD+ <=> 3-Oxopimeloyl-CoA + NADH + H+ (R05305, EC 1.1.1.35). Catalysed by 3-hydroxyacyl-CoA dehydrogenase: FTL_0584.
- 3-Oxopimeloyl-CoA => Glutaryl-CoA. 3-Oxopimeloyl-CoA + CoA <=> Glutaryl-CoA + Acetyl-CoA (R05586, EC 2.3.1.16). Catalysed by acetyl-CoA acyltransferase: FTL_0583.
- Acetoacetyl-CoA => Acetyl-CoA. 2 Acetyl-CoA <=> CoA + Acetoacetyl-CoA (R00238, EC 2.3.1.16). Catalysed by acetyl-CoA acyltransferase: FTL_0583.
